# Vancomycin resistance - Listeria monocytogenes ATCC 19117 (serotype 4d)
KEGG pathway lmoa01502
Organism: Listeria monocytogenes ATCC 19117 (serotype 4d) (Prokaryotes > Bacteria > Bacilli > Listeria)
Genes are placed on KEGG's reference pathway by orthology. The organism may not use every step.
Class: Human Diseases > Drug resistance: antimicrobial

Vancomycin (VCM) is a glycopeptide antibiotic agent that inhibits the synthesis of peptidolgycan in the production of bacterial cell walls. It is active in most Gram-positive bacteria and acts by binding to the D-Ala-D-Ala C-terminus of pentapeptide, thus blocking the addition of subunits to the peptidoglycan backbone. The resistance to VCM was first described among enterococci in the late 1980s in Europe. Subsequently, vancomycin-resistant enteococci (VRE) have been observed in many countries. The genes encoding resistance are carried on plasmids that can tranfer themselves from cell to cell and on tranponsons that can jump from plamids to the chromosome. Up to now, at least six resistance operon types are characterized, namely VanA, VanB, VanC, VanD, VanE and VanG. The VanA and VanB operons are detected on plasmids or in the chromosome, whereas the rest are found in the chromosome. In addition, Streptomyces, which is non-pathogenic, non-glycopeptide-producing actinomycete, also shows high-level resistance to VCM. In Streptomyces, novel genes (vanK and vanJ) are characterized with no counterparts found in the resistance clusters of pathogenic bacteria. The expression of vancomycin resistance pathway is induced by the VanS-VanR two component system, and D-Ala-D-Lac or D-Ala-D-Ser dipsipeptides are formed in place of D-Ala-D-Ala dipeptide. Thus, VCM cannot bind to pentadepsipeptide[D-Lac] or pentadepsipeptide[D-Ser]. The D-Ala-D-Lac variation shows high levels of resistance to VCM, especially in VanA type, wheras the D-Ala-D-Ser variation shows low levels of resistance. The modified pepidoglycan can interact with cross-linking enzymes (PBPs), thus cell wall is successfully formed.

## Genes
ddlA (LMOATCC19117_0873): D-alanine-D-alanine ligase [K01921; EC 6.3.2.4]
alr (LMOATCC19117_0905): alanine racemase [K01775; EC 5.1.1.1]
murF (LMOATCC19117_0874): UDP-N-acetylmuramoyl-tripeptide-D-alanyl-D-alanine ligase [K01929; EC 6.3.2.10]
mraY (LMOATCC19117_2057): phospho-N-acetylmuramoyl-pentapeptide-transferase [K01000; EC 2.7.8.13]
murG (LMOATCC19117_2055): UDP-N-acetylglucosamine-N-acetylmuramyl-(pentapeptide) pyrophosphoryl-undecaprenol N-acetylglucosamine transferase [K02563; EC 2.4.1.227]
LMOATCC19117_1873: D-alanyl-D-alanine carboxypeptidase [K07260; EC 3.4.17.14]
